Pantothenate and CoA biosynthesis in Corynebacterium accolens
Subsystem of 38284.26 (emmamglass/ProbioticsAndWomensHealth), a genome-scale metabolic model of Corynebacterium accolens. It holds 11 reactions and 10 genes.
The model file names no subsystems; reactions are grouped by the subsystem or pathway that their identifiers have in BiGG, VMH, KEGG or MetaCyc, so a group may be only a fragment of its pathway.
Gene identifiers with a prefix, such as cfc:CFLV_04600, appear to be sequence matches in KEGG and can belong to other species.

1. ATP:pantothenate 4'-phosphotransferase (rxn02128_c), EC 2.7.1.33, 2.7.1.34
   Pantetheine + ATP <=> Phosphopantetheine + ADP + H+  (cytosol)
   Genes: cfc:CFLV_04600

2. Pantetheine-Phosphate Adenylyltransferase (rxn32643_c), EC 2.7.7.3
   ATP + Phosphopantetheine => PPi + Dephospho-CoA  (cytosol)
   Genes: cfc:CFLV_05670

3. Dephospho-Coa Kinase (rxn33067_c), EC 2.7.1.24
   ATP + Dephospho-CoA => ADP + CoA + H+  (cytosol)
   Genes: ccj:UL81_05495

4. ATP:pantothenate 4'-phosphotransferase (rxn12510_c), EC 2.7.1.33
   PAN + ATP <=> 4-phosphopantothenate + ADP + H+  (cytosol)
   Genes: cfc:CFLV_04600

5. (R)-4'-Phosphopantothenate:L-Cysteine Ligase (rxn09177_c), EC 6.3.2.5
   4-phosphopantothenate + CTP + L-Cysteine => PPi + CMP + 2 H+ + (R)-4'-Phosphopantothenoyl-L-cysteine  (cytosol)
   Genes: csx:CSING_06565

6. ATP:pantothenate 4'-phosphotransferase (rxn03047_c), EC 2.7.1.33
   N-Pantothenoylcysteine + ATP <=> (R)-4'-Phosphopantothenoyl-L-cysteine + ADP + H+  (cytosol)
   Genes: cfc:CFLV_04600

7. N-[(R)-4'-Phosphopantothenoyl]-L-cysteine carboxy-lyase (rxn02341_c), EC 4.1.1.36
   (R)-4'-Phosphopantothenoyl-L-cysteine + H+ => CO2 + Phosphopantetheine  (cytosol)
   Genes: csx:CSING_06565

8. Acetolactate Synthase (rxn33164_c), EC 2.2.1.6
   2 Pyruvate + H+ => ALCTT + CO2  (cytosol)
   Genes: cstr:CBE89_10280 or ccj:UL81_05240 or cstr:CBE89_07875

9. 2,3-Dihydroxy-3-Methylbutanoate:Nadp+ Oxidoreductase (Isomerizing) (rxn33637_c), EC 1.1.1.86
   NADPH + H+ + ALCTT <=> NADP + 2,3-Dihydroxy-isovalerate  (cytosol)
   Genes: ccj:UL81_05250

10. 2,3-Dihydroxy-3-methylbutanoate hydro-lyase (rxn32553_c), EC 4.2.1.9
   2,3-Dihydroxy-isovalerate => H2O + 3-Methyl-2-oxobutanoate  (cytosol)
   Genes: cmin:NCTC10288_01402

11. 3-CH3-2-OXOBUTANOATE-OH-CH3-XFER-RXN (rxn30578_c), EC 2.1.2.11
   3-Methyl-2-oxobutanoate + H2O + 5-10-Methylenetetrahydrofolate <=> Tetrahydrofolate + 2-Dehydropantoate  (cytosol)
   Genes: car:cauri_1876

Genes: car:cauri_1876, cfc:CFLV_04600, cstr:CBE89_10280, ccj:UL81_05240, cstr:CBE89_07875, cmin:NCTC10288_01402, ccj:UL81_05250, csx:CSING_06565, cfc:CFLV_05670, ccj:UL81_05495